phytosterol biosynthesis (plants) in an organism or community that the file does not name
Subsystem of LPlantarum (Anna-cell/mimeco), a genome-scale metabolic model of an organism or community that the file does not name. It holds 3 reactions and 2 genes.

1. S-Adenosyl-L-methionine:zymosterol C-methyltransferase (rxn03063_c0), EC 2.1.1.41
   S-Adenosyl-L-methionine + Zymosterol → H+ + S-Adenosyl-homocysteine + Fecosterol  (cytosol)
   Genes: WP_003640436.1 or WP_003642409.1

2. S-adenosyl-L-methionine:24-methylenelophenol C-methyltransferase (rxn04028_c0), EC 2.1.1.143
   S-Adenosyl-L-methionine + 24-Methylene lophenol → H+ + S-Adenosyl-homocysteine + 24-Ethylidene lophenol  (cytosol)
   Genes: WP_003642409.1

3. rxn07312 (rxn07312_c0), EC 2.1.1.41
   S-Adenosyl-L-methionine + Cycloartenol → H+ + S-Adenosyl-homocysteine + 24-Methylenecycloartanol  (cytosol)
   Genes: WP_003640436.1 or WP_003642409.1